Pichia pastoris GEM model (genmnz/ashry): Polyphosphate Metabolism
Organism: Komagataella pastoris
3 reactions.

1. ATP:oligophosphate phosphotransferase, EC 2.7.4.1
   5 Phosphate + 5 ATP <-> oligophosphate (5-P) + 5 ADP  (vacuole)

2. Endopolyhosphatase, EC 3.6.1.10
   20 oligophosphate (5-P) <-> polyphosphate (100-P) + 20 H2O  (vacuole)

3. Exopolyphosphatase
   oligophosphate (5-P) + 4 H2O <-> 5 Phosphate  (vacuole)